Pelethenecus_faecipullorum_corn_gapFilled_adapted (ParkinsonLab/Chicken_microbiome): 4-deoxy-L-threo-hex-4-enopyranuronate degradation
Organism: an organism or community that the file does not name
8 reactions and 4 genes.

1. ATP:2-dehydro-3-deoxy-D-gluconate 6-phosphotransferase, EC 2.7.1.178, 2.7.1.45
   ATP + 2-keto-3-deoxygluconate → ADP + H+ + 2-Keto-3-deoxy-6-phosphogluconate  (cytosol)
   Genes: k141_82_5216_6232 or k141_82_3696_4718

2. 2-dehydro-3-deoxy-D-gluconate-6-phosphate D-glyceraldehyde-3-phosphate-lyase, EC 4.1.2.55, 4.1.2.14
   2-Keto-3-deoxy-6-phosphogluconate ⇌ Pyruvate + Glyceraldehyde3-phosphate  (cytosol)

3. 2-dehydro-3-deoxy-D-galactonate-6-phosphate D-glyceraldehyde-3-phosphate-lyase (pyruvate-forming), EC 4.1.2.55, 4.1.2.14
   2-Dehydro-3-deoxy-D-galactonate 6-phosphate ⇌ Pyruvate + Glyceraldehyde3-phosphate  (cytosol)

4. D-4-Hydroxy-2-oxoglutarate glyoxylate-lyase, EC 4.1.2.55, 4.1.2.14
   (2R)-2-hydroxy-4-oxopentanedioate ⇌ Pyruvate + Glyoxalate  (cytosol)

5. 2-Dehydro-3-deoxy-D-gluconate:NAD+ 5-oxidoreductase, EC 1.1.1.127
   NAD + 2-keto-3-deoxygluconate ⇌ H+ + NADH + 2,5-Diketo-3-deoxy-D-gluconate  (cytosol)
   Genes: k141_82_7996_8784

6. 5-Dehydro-4-deoxy-D-glucuronate ketol-isomerase, EC 5.3.1.17
   5-Dehydro-4-deoxy-D-glucuronate ⇌ 2,5-Diketo-3-deoxy-D-gluconate  (cytosol)
   Genes: k141_82_7147_7974

7. 4-deoxy-L-threo-5-hexulose uronate isomerase, EC 5.3.1.17
   5-keto-4-deoxyuronate ⇌ 2,5-diketo-3-deoxygluconate  (cytosol)
   Genes: k141_82_7147_7974

8. ATP:2-dehydro-3-deoxy-D-gluconate 6-phosphotransferase, EC 2.7.1.178, 2.7.1.45
   ATP + 2-keto-3-deoxygluconate → ADP + H+ + 2-Dehydro-3-deoxy-D-galactonate 6-phosphate  (cytosol)
   Genes: k141_82_5216_6232 or k141_82_3696_4718

Genes: k141_82_5216_6232, k141_82_3696_4718, k141_82_7996_8784, k141_82_7147_7974